MetaCyc:adenosine ribonucleotides de novo biosynthesis in an organism or community that the file does not name
Subsystem of Model Exported from COBRA Toolbox (emilpaulitz/PCM), a genome-scale metabolic model of an organism or community that the file does not name. It holds 5 reactions and 4 genes.

reaction | equation | compartment | EC | gene rule | PMID
IMPAL_h: IMP_L-Aspartate ligase | Aspartate + Inosine 5-Monophosphate + Guanosine triphosphate + 2.22742 prot_G00795 → Orthophosphate + 2 H+, proton + adenylo-succinate + Guanosine diphosphate | chloroplast | 6.3.4.4 | ATShahdara_3G53200 | -
R01083_EXP_1: N6-(1,2-dicarboxyethyl)AMP AMP-lyase (fumarate-forming) | adenylo-succinate + 1.83548 prot_G00000 → Adenosine 5-monophosphate + Fumarate | chloroplast | 4.3.2.2 | ATShahdara_1G41430 | -
R00127: ATP:AMP phosphotransferase | Adenosine 5-monophosphate + Adenosine 5-triphosphate + 0.0174127 prot_G01303 → 2 Adenosine 5-diphosphate | chloroplast | 2.7.4.3 | ATShahdara_5G35590 | -
R00127_REV: ATP:AMP phosphotransferase (reversible) | 2 Adenosine 5-diphosphate + 0.0174127 prot_G01303 → Adenosine 5-monophosphate + Adenosine 5-triphosphate | chloroplast | 2.7.4.3 | ATShahdara_5G35590 | -
R01083_EXP_2: N6-(1,2-dicarboxyethyl)AMP AMP-lyase (fumarate-forming) | adenylo-succinate + 1.85419 prot_G01120 → Adenosine 5-monophosphate + Fumarate | chloroplast | 4.3.2.2 | ATShahdara_4G25640 | -